A KEGG organism pathway
Organism: Limnospira fusiformis (Prokaryotes > Bacteria > Cyanobacteriota > Limnospira)
Derived from the reference map by orthology, which does not show that the pathway is active here.

Reaction sequence 1:
1. Pyruvate => (S)-2-Acetolactate. (S)-2-Acetolactate + CO2 <=> 2 Pyruvate (R00226, EC 2.2.1.6). Catalysed by acetolactate synthase I/II/III large subunit: ilvB (HFV01_03610), HFV01_06535, ilvB (HFV01_22655); acetolactate synthase I/III small subunit: ilvN (HFV01_12630).
2. (S)-2-Acetolactate <=> 3-Hydroxy-3-methyl-2-oxobutanoic acid (R05071, EC 1.1.1.86). Catalysed by ketol-acid reductoisomerase: ilvC (HFV01_01490).
3. 3-Hydroxy-3-methyl-2-oxobutanoic acid => (R)-2,3-Dihydroxy-3-methylbutanoate. (R)-2,3-Dihydroxy-3-methylbutanoate + NADP+ <=> 3-Hydroxy-3-methyl-2-oxobutanoic acid + NADPH + H+ (R04440, EC 1.1.1.86). Catalysed by ketol-acid reductoisomerase: ilvC.
  Alternative to steps 2-3: (S)-2-Acetolactate => (R)-2,3-Dihydroxy-3-methylbutanoate. (R)-2,3-Dihydroxy-3-methylbutanoate + NADP+ <=> (S)-2-Acetolactate + NADPH + H+ (R04439, EC 1.1.1.86). Catalysed by ketol-acid reductoisomerase: ilvC.
4. (R)-2,3-Dihydroxy-3-methylbutanoate => 3-Methyl-2-oxobutanoic acid. (R)-2,3-Dihydroxy-3-methylbutanoate <=> 3-Methyl-2-oxobutanoic acid + H2O (R04441, EC 4.2.1.9). Catalysed by dihydroxy-acid dehydratase: ilvD (HFV01_24520).
5. 3-Methyl-2-oxobutanoic acid <=> L-Valine. L-Valine + 2-Oxoglutarate <=> 3-Methyl-2-oxobutanoic acid + L-Glutamate (R01214, EC 2.6.1.42). Catalysed by branched-chain amino acid aminotransferase: HFV01_21185.
6. New starting compound: 2-Oxobutanoate => (S)-2-Aceto-2-hydroxybutanoate. Pyruvate + 2-Oxobutanoate <=> (S)-2-Aceto-2-hydroxybutanoate + CO2 (R08648, EC 2.2.1.6). Catalysed by acetolactate synthase I/II/III large subunit: ilvB, HFV01_06535; acetolactate synthase I/III small subunit: ilvN.
7. (S)-2-Aceto-2-hydroxybutanoate <=> (R)-3-Hydroxy-3-methyl-2-oxopentanoate (R05069, EC 1.1.1.86). Catalysed by ketol-acid reductoisomerase: ilvC.
8. (R)-3-Hydroxy-3-methyl-2-oxopentanoate => (R)-2,3-Dihydroxy-3-methylpentanoate. (R)-2,3-Dihydroxy-3-methylpentanoate + NADP+ <=> (R)-3-Hydroxy-3-methyl-2-oxopentanoate + NADPH + H+ (R05068, EC 1.1.1.86). Catalysed by ketol-acid reductoisomerase: ilvC.
9. (R)-2,3-Dihydroxy-3-methylpentanoate => (S)-3-Methyl-2-oxopentanoic acid. (R)-2,3-Dihydroxy-3-methylpentanoate <=> (S)-3-Methyl-2-oxopentanoic acid + H2O (R05070, EC 4.2.1.9). Catalysed by dihydroxy-acid dehydratase: ilvD.
10. (S)-3-Methyl-2-oxopentanoic acid <=> L-Isoleucine. L-Isoleucine + 2-Oxoglutarate <=> (S)-3-Methyl-2-oxopentanoic acid + L-Glutamate (R02199, EC 2.6.1.42). Catalysed by branched-chain amino acid aminotransferase: HFV01_21185.

Reaction sequence 2:
1. L-Aspartate => 4-Phospho-L-aspartate. ATP + L-Aspartate <=> ADP + 4-Phospho-L-aspartate (R00480, EC 2.7.2.4). Catalysed by aspartate kinase: HFV01_18010.
2. 4-Phospho-L-aspartate => L-Aspartate 4-semialdehyde. L-Aspartate 4-semialdehyde + Orthophosphate + NADP+ <=> 4-Phospho-L-aspartate + NADPH + H+ (R02291, EC 1.2.1.11). Catalysed by aspartate-semialdehyde dehydrogenase: HFV01_02710.
3. L-Aspartate 4-semialdehyde => (2S,4S)-4-Hydroxy-2,3,4,5-tetrahydrodipicolinate. L-Aspartate 4-semialdehyde + Pyruvate <=> (2S,4S)-4-Hydroxy-2,3,4,5-tetrahydrodipicolinate + H2O (R10147, EC 4.3.3.7). Catalysed by 4-hydroxy-tetrahydrodipicolinate synthase: dapA (HFV01_02715).
4. (2S,4S)-4-Hydroxy-2,3,4,5-tetrahydrodipicolinate => 2,3,4,5-Tetrahydrodipicolinate. 2,3,4,5-Tetrahydrodipicolinate + NAD+ + H2O <=> (2S,4S)-4-Hydroxy-2,3,4,5-tetrahydrodipicolinate + NADH + H+ (R04198, EC 1.17.1.8). Catalysed by 4-hydroxy-tetrahydrodipicolinate reductase: HFV01_23795. Alternatively: 2,3,4,5-Tetrahydrodipicolinate + NADP+ + H2O <=> (2S,4S)-4-Hydroxy-2,3,4,5-tetrahydrodipicolinate + NADPH + H+ (R04199, EC 1.17.1.8). Catalysed by 4-hydroxy-tetrahydrodipicolinate reductase: HFV01_23795.
5. 2,3,4,5-Tetrahydrodipicolinate => LL-2,6-Diaminoheptanedioate. LL-2,6-Diaminoheptanedioate + 2-Oxoglutarate <=> 2,3,4,5-Tetrahydrodipicolinate + L-Glutamate + H2O (R07613, EC 2.6.1.83). Catalysed by LL-diaminopimelate aminotransferase: HFV01_04605, HFV01_17435, HFV01_23515.
6. LL-2,6-Diaminoheptanedioate <=> meso-2,6-Diaminoheptanedioate (R02735, EC 5.1.1.7). Catalysed by diaminopimelate epimerase: HFV01_21175.
7. meso-2,6-Diaminoheptanedioate => L-Lysine. meso-2,6-Diaminoheptanedioate <=> L-Lysine + CO2 (R00451, EC 4.1.1.20). Catalysed by diaminopimelate decarboxylase: lysA (HFV01_19070), HFV01_27055.

Reaction sequence 3:
1. Glycerone phosphate <=> D-Glyceraldehyde 3-phosphate. D-Glyceraldehyde 3-phosphate <=> Glycerone phosphate (R01015, EC 5.3.1.1). Catalysed by triosephosphate isomerase (TIM): HFV01_10045.
2. D-Glyceraldehyde 3-phosphate <=> 3-Phospho-D-glyceroyl phosphate. D-Glyceraldehyde 3-phosphate + Orthophosphate + NAD+ <=> 3-Phospho-D-glyceroyl phosphate + NADH + H+ (R01061, EC 1.2.1.12, 1.2.1.59). Catalysed by glyceraldehyde 3-phosphate dehydrogenase (phosphorylating): gap (HFV01_20450); glyceraldehyde-3-phosphate dehydrogenase (NAD(P)+) (phosphorylating): HFV01_12805. Alternatively: D-Glyceraldehyde 3-phosphate + Orthophosphate + NADP+ <=> 3-Phospho-D-glyceroyl phosphate + NADPH + H+ (R01063, EC 1.2.1.59). Catalysed by glyceraldehyde-3-phosphate dehydrogenase (NAD(P)+) (phosphorylating): HFV01_12805.
3. 3-Phospho-D-glyceroyl phosphate <=> 3-Phospho-D-glycerate. ATP + 3-Phospho-D-glycerate <=> ADP + 3-Phospho-D-glyceroyl phosphate (R01512, EC 2.7.2.3). Catalysed by phosphoglycerate kinase: HFV01_16775.
4. 3-Phospho-D-glycerate <=> 2-Phospho-D-glycerate. 2-Phospho-D-glycerate <=> 3-Phospho-D-glycerate (R01518, EC 5.4.2.12). Catalysed by 2,3-bisphosphoglycerate-independent phosphoglycerate mutase: HFV01_13060.
5. 2-Phospho-D-glycerate <=> Phosphoenolpyruvate. 2-Phospho-D-glycerate <=> Phosphoenolpyruvate + H2O (R00658, EC 4.2.1.11). Catalysed by enolase 1/2/3: eno (HFV01_22110).
6. Phosphoenolpyruvate => Pyruvate. ATP + Pyruvate <=> ADP + Phosphoenolpyruvate (R00200, EC 2.7.1.40). Catalysed by pyruvate kinase: pyk (HFV01_13955), pyk (HFV01_24800).

Reaction sequence 4:
1. Chorismate => Anthranilate. Chorismate + Ammonia <=> Anthranilate + Pyruvate + H2O (R00985, EC 4.1.3.27). Catalysed by anthranilate synthase component I: trpE (HFV01_15360); anthranilate synthase component II: HFV01_20915. Alternatively: Chorismate + L-Glutamine <=> Anthranilate + Pyruvate + L-Glutamate (R00986, EC 4.1.3.27). Catalysed by anthranilate synthase component I: trpE; anthranilate synthase component II: HFV01_20915.
2. Anthranilate => N-(5-Phospho-D-ribosyl)anthranilate. N-(5-Phospho-D-ribosyl)anthranilate + Diphosphate <=> Anthranilate + 5-Phospho-alpha-D-ribose 1-diphosphate (R01073, EC 2.4.2.18). Catalysed by anthranilate phosphoribosyltransferase: trpD (HFV01_30540).
3. N-(5-Phospho-D-ribosyl)anthranilate <=> 1-(2-Carboxyphenylamino)-1-deoxy-D-ribulose 5-phosphate (R03509, EC 5.3.1.24). Catalysed by phosphoribosylanthranilate isomerase: HFV01_24170.
4. 1-(2-Carboxyphenylamino)-1-deoxy-D-ribulose 5-phosphate => Indoleglycerol phosphate. 1-(2-Carboxyphenylamino)-1-deoxy-D-ribulose 5-phosphate <=> Indoleglycerol phosphate + CO2 + H2O (R03508, EC 4.1.1.48). Catalysed by indole-3-glycerol phosphate synthase: trpC (HFV01_22140).
5. Indoleglycerol phosphate => L-Tryptophan. L-Serine + Indoleglycerol phosphate <=> L-Tryptophan + D-Glyceraldehyde 3-phosphate + H2O (R02722, EC 4.2.1.20). Catalysed by tryptophan synthase alpha chain: trpA (HFV01_15860); tryptophan synthase beta chain: trpB (HFV01_10725).

Reaction sequence 5:
1. L-Aspartate => 4-Phospho-L-aspartate. Reaction R00480 (HFV01_18010), as in step 1 of reaction sequence 2.
2. 4-Phospho-L-aspartate => L-Aspartate 4-semialdehyde. Reaction R02291 (HFV01_02710), as in step 2 of reaction sequence 2.
3. L-Aspartate 4-semialdehyde => L-Homoserine. L-Homoserine + NAD+ <=> L-Aspartate 4-semialdehyde + NADH + H+ (R01773, EC 1.1.1.3). Catalysed by homoserine dehydrogenase: HFV01_18965. Alternatively: L-Homoserine + NADP+ <=> L-Aspartate 4-semialdehyde + NADPH + H+ (R01775, EC 1.1.1.3). Catalysed by homoserine dehydrogenase: HFV01_18965.
4. L-Homoserine => O-Phospho-L-homoserine. ATP + L-Homoserine <=> ADP + O-Phospho-L-homoserine (R01771, EC 2.7.1.39). Catalysed by homoserine kinase: HFV01_25075.
5. O-Phospho-L-homoserine => L-Threonine. O-Phospho-L-homoserine + H2O <=> L-Threonine + Orthophosphate (R01466, EC 4.2.3.1). Catalysed by threonine synthase: HFV01_19095, HFV01_30520.

Reaction sequence 6:
1. L-Glutamate => N-Acetyl-L-glutamate. Acetyl-CoA + L-Glutamate <=> CoA + N-Acetyl-L-glutamate (R00259, EC 2.3.1.1). Catalysed by glutamate N-acetyltransferase / amino-acid N-acetyltransferase: argJ (HFV01_30035).
2. N-Acetyl-L-glutamate => N-Acetyl-L-glutamate 5-phosphate. ATP + N-Acetyl-L-glutamate <=> ADP + N-Acetyl-L-glutamate 5-phosphate (R02649, EC 2.7.2.8). Catalysed by acetylglutamate kinase: argB (HFV01_10720).
3. N-Acetyl-L-glutamate 5-phosphate => N-Acetyl-L-glutamate 5-semialdehyde. N-Acetyl-L-glutamate 5-semialdehyde + Orthophosphate + NADP+ <=> N-Acetyl-L-glutamate 5-phosphate + NADPH + H+ (R03443, EC 1.2.1.38). Catalysed by N-acetyl-gamma-glutamyl-phosphate reductase: HFV01_18450.
4. N-Acetyl-L-glutamate 5-semialdehyde => N-Acetylornithine. N-Acetylornithine + 2-Oxoglutarate <=> N-Acetyl-L-glutamate 5-semialdehyde + L-Glutamate (R02283, EC 2.6.1.11). Catalysed by acetylornithine/N-succinyldiaminopimelate aminotransferase: HFV01_19550.
5. N-Acetylornithine => L-Ornithine. N-Acetylornithine + L-Glutamate <=> L-Ornithine + N-Acetyl-L-glutamate (R02282, EC 2.3.1.35). Catalysed by glutamate N-acetyltransferase / amino-acid N-acetyltransferase: argJ.

Reaction sequence 7:
1. D-Fructose 6-phosphate + D-Glyceraldehyde 3-phosphate <=> D-Erythrose 4-phosphate + D-Xylulose 5-phosphate (R01067, EC 2.2.1.1). Catalysed by transketolase: tkt (HFV01_22705).
2. D-Erythrose 4-phosphate + D-Fructose 6-phosphate <=> Sedoheptulose 7-phosphate + D-Glyceraldehyde 3-phosphate. Sedoheptulose 7-phosphate + D-Glyceraldehyde 3-phosphate <=> D-Erythrose 4-phosphate + D-Fructose 6-phosphate (R08575, EC 2.2.1.2). Catalysed by transaldolase: HFV01_20465.
3. Sedoheptulose 7-phosphate + D-Glyceraldehyde 3-phosphate <=> D-Ribose 5-phosphate + D-Xylulose 5-phosphate (R01641, EC 2.2.1.1). Catalysed by transketolase: tkt.
4. D-Xylulose 5-phosphate <=> D-Ribulose 5-phosphate. D-Ribulose 5-phosphate <=> D-Xylulose 5-phosphate (R01529, EC 5.1.3.1). Catalysed by ribulose-phosphate 3-epimerase: HFV01_11130.
5. D-Ribulose 5-phosphate <=> D-Ribose 5-phosphate. D-Ribose 5-phosphate <=> D-Ribulose 5-phosphate (R01056, EC 5.3.1.6). Catalysed by ribose 5-phosphate isomerase A: rpiA (HFV01_23965).

Reaction sequence 8:
1. Oxaloacetate + Acetyl-CoA => Citrate. Citrate + CoA <=> Acetyl-CoA + H2O + Oxaloacetate (R00351, EC 2.3.3.1). Catalysed by citrate synthase: HFV01_24120.
2. Citrate => Isocitrate. Citrate <=> cis-Aconitate + H2O (R01325, EC 4.2.1.3). Catalysed by aconitate hydratase 2 / 2-methylisocitrate dehydratase: acnB (HFV01_11285). Then: Isocitrate <=> cis-Aconitate + H2O (R01900, EC 4.2.1.3). Catalysed by aconitate hydratase 2 / 2-methylisocitrate dehydratase: acnB. Alternatively: Citrate <=> Isocitrate (R01324, EC 4.2.1.3). Catalysed by aconitate hydratase 2 / 2-methylisocitrate dehydratase: acnB.
3. Isocitrate => 2-Oxoglutarate. Isocitrate + NADP+ <=> Oxalosuccinate + NADPH + H+ (R01899, EC 1.1.1.42). Catalysed by isocitrate dehydrogenase: HFV01_20815. Then: Oxalosuccinate <=> 2-Oxoglutarate + CO2 (R00268, EC 1.1.1.42). Catalysed by isocitrate dehydrogenase: HFV01_20815. Alternatively: Isocitrate + NADP+ <=> 2-Oxoglutarate + CO2 + NADPH + H+ (R00267, EC 1.1.1.42). Catalysed by isocitrate dehydrogenase: HFV01_20815.

Reaction sequence 9:
1. L-Glutamate => L-Glutamyl 5-phosphate. ATP + L-Glutamate <=> ADP + L-Glutamyl 5-phosphate (R00239, EC 2.7.2.11). Catalysed by glutamate 5-kinase: proB (HFV01_03120).
2. L-Glutamyl 5-phosphate => L-Glutamate 5-semialdehyde. L-Glutamate 5-semialdehyde + Orthophosphate + NADP+ <=> L-Glutamyl 5-phosphate + NADPH + H+ (R03313, EC 1.2.1.41). Catalysed by glutamate-5-semialdehyde dehydrogenase: HFV01_06590, HFV01_07740.
3. L-Glutamate 5-semialdehyde => (S)-1-Pyrroline-5-carboxylate. L-Glutamate 5-semialdehyde <=> (S)-1-Pyrroline-5-carboxylate + H2O (R03314). Non-enzymatic.
4. (S)-1-Pyrroline-5-carboxylate => L-Proline. L-Proline + NADP+ <=> (S)-1-Pyrroline-5-carboxylate + NADPH + H+ (R01251, EC 1.5.1.2). Catalysed by pyrroline-5-carboxylate reductase: proC (HFV01_01660).

Reaction sequence 10:
1. Carbamoyl phosphate + L-Ornithine => L-Citrulline. Carbamoyl phosphate + L-Ornithine <=> Orthophosphate + L-Citrulline (R01398, EC 2.1.3.3). Catalysed by ornithine carbamoyltransferase: argF (HFV01_17320).
2. L-Citrulline + L-Aspartate => N-(L-Arginino)succinate. ATP + L-Citrulline + L-Aspartate <=> AMP + Diphosphate + N-(L-Arginino)succinate (R01954, EC 6.3.4.5). Catalysed by argininosuccinate synthase: HFV01_13715.
3. N-(L-Arginino)succinate => L-Arginine + Fumarate. N-(L-Arginino)succinate <=> Fumarate + L-Arginine (R01086, EC 4.3.2.1). Catalysed by argininosuccinate lyase: argH (HFV01_12510).

Reaction sequence 11:
1. L-Serine => O-Acetyl-L-serine. L-Serine + Acetyl-CoA <=> O-Acetyl-L-serine + CoA (R00586, EC 2.3.1.30). Catalysed by serine O-acetyltransferase: HFV01_13425, cysE (HFV01_21000).
2. O-Acetyl-L-serine + Hydrogen sulfide => L-Cysteine. O-Acetyl-L-serine + Hydrogen sulfide <=> L-Cysteine + Acetate (R00897, EC 2.5.1.47). Catalysed by cysteine synthase: cysK (HFV01_13420), HFV01_15920, cysK (HFV01_25810).

Reaction sequence 12 (genes listed for only part of it):
1. 5-Phospho-alpha-D-ribose 1-diphosphate => 1-(5-Phospho-D-ribosyl)-ATP. 1-(5-Phospho-D-ribosyl)-ATP + Diphosphate <=> ATP + 5-Phospho-alpha-D-ribose 1-diphosphate (R01071, EC 2.4.2.17). Catalysed by ATP phosphoribosyltransferase: HFV01_15535; ATP phosphoribosyltransferase regulatory subunit: HFV01_23495.
2. 1-(5-Phospho-D-ribosyl)-ATP => Phosphoribosyl-AMP. 1-(5-Phospho-D-ribosyl)-ATP + H2O <=> Phosphoribosyl-AMP + Diphosphate (R04035, EC 3.6.1.31). Catalysed by phosphoribosyl-AMP cyclohydrolase / phosphoribosyl-ATP pyrophosphohydrolase: hisE (HFV01_15600).
3. Phosphoribosyl-AMP => 5-(5-Phospho-D-ribosylaminoformimino)-1-(5-phosphoribosyl)-imidazole-4-carboxamide. Phosphoribosyl-AMP + H2O <=> 5-(5-Phospho-D-ribosylaminoformimino)-1-(5-phosphoribosyl)-imidazole-4-carboxamide (R04037, EC 3.5.4.19). Catalysed by phosphoribosyl-AMP cyclohydrolase: hisI (HFV01_20710); phosphoribosyl-AMP cyclohydrolase / phosphoribosyl-ATP pyrophosphohydrolase: hisE.
4. 5-(5-Phospho-D-ribosylaminoformimino)-1-(5-phosphoribosyl)-imidazole-4-carboxamide <=> N-(5'-Phospho-D-1'-ribulosylformimino)-5-amino-1-(5''-phospho-D-ribosyl)-4-imidazolecarboxamide (R04640, EC 5.3.1.16). Catalysed by phosphoribosylformimino-5-aminoimidazole carboxamide ribotide isomerase: hisA (HFV01_05155).
5. N-(5'-Phospho-D-1'-ribulosylformimino)-5-amino-1-(5''-phospho-D-ribosyl)-4-imidazolecarboxamide => D-erythro-1-(Imidazol-4-yl)glycerol 3-phosphate. N-(5'-Phospho-D-1'-ribulosylformimino)-5-amino-1-(5''-phospho-D-ribosyl)-4-imidazolecarboxamide + L-Glutamine <=> D-erythro-1-(Imidazol-4-yl)glycerol 3-phosphate + 1-(5'-Phosphoribosyl)-5-amino-4-imidazolecarboxamide + L-Glutamate (R04558, EC 4.3.2.10). Catalysed by imidazole glycerol-phosphate synthase subunit HisF: hisF (HFV01_12250); imidazole glycerol-phosphate synthase subunit HisH: hisH (HFV01_08800).
6. D-erythro-1-(Imidazol-4-yl)glycerol 3-phosphate => 3-(Imidazol-4-yl)-2-oxopropyl phosphate. D-erythro-1-(Imidazol-4-yl)glycerol 3-phosphate <=> 3-(Imidazol-4-yl)-2-oxopropyl phosphate + H2O (R03457, EC 4.2.1.19). Catalysed by imidazoleglycerol-phosphate dehydratase: hisB (HFV01_11680).
7. 3-(Imidazol-4-yl)-2-oxopropyl phosphate => L-Histidinol phosphate. L-Histidinol phosphate + 2-Oxoglutarate <=> 3-(Imidazol-4-yl)-2-oxopropyl phosphate + L-Glutamate (R03243, EC 2.6.1.9). Catalysed by histidinol-phosphate aminotransferase: HFV01_00735.
8. L-Histidinol phosphate => L-Histidinol. Reaction R03013. No gene is listed for this step.
9. L-Histidinol => L-Histidinal. L-Histidinol + NAD+ <=> L-Histidinal + NADH + H+ (R03012, EC 1.1.1.23). Catalysed by histidinol dehydrogenase: hisD (HFV01_24325).
10. L-Histidinal => L-Histidine. L-Histidinal + H2O + NAD+ <=> L-Histidine + NADH + H+ (R01163, EC 1.1.1.23). Catalysed by histidinol dehydrogenase: hisD.

Reaction sequence 13 (genes listed for only part of it):
1. L-Aspartate => 4-Phospho-L-aspartate. Reaction R00480 (HFV01_18010), as in step 1 of reaction sequence 2.
2. 4-Phospho-L-aspartate => L-Aspartate 4-semialdehyde. Reaction R02291 (HFV01_02710), as in step 2 of reaction sequence 2.
3. L-Aspartate 4-semialdehyde => L-Homoserine. Reaction R01773 (HFV01_18965), as in step 3 of reaction sequence 5. Alternatively: Reaction R01775 (HFV01_18965), as in step 3 of reaction sequence 5.
4. L-Homoserine => O-Succinyl-L-homoserine. Reaction R01777. No gene is listed for this step.
5. O-Succinyl-L-homoserine => L-Cystathionine. Reaction R03260. No gene is listed for this step.
6. From the product of step 3: L-Homoserine => O-Phospho-L-homoserine. Reaction R01771 (HFV01_25075), as in step 4 of reaction sequence 5.
7. O-Phospho-L-homoserine => L-Cystathionine. Reaction R13363. No gene is listed for this step.
8. L-Cystathionine => L-Homocysteine. Reaction R01286. No gene is listed for this step.
9. L-Homocysteine => L-Methionine. 5-Methyltetrahydrofolate + L-Homocysteine <=> Tetrahydrofolate + L-Methionine (R00946, EC 2.1.1.13). Catalysed by 5-methyltetrahydrofolate--homocysteine methyltransferase: metH (HFV01_03110). Alternatively: 5-Methyltetrahydropteroyltri-L-glutamate + L-Homocysteine <=> Tetrahydropteroyltri-L-glutamate + L-Methionine (R04405, EC 2.1.1.14). Catalysed by 5-methyltetrahydropteroyltriglutamate--homocysteine methyltransferase: metE (HFV01_00335).

Reaction sequence 14 (genes listed for only part of it):
1. Phosphoenolpyruvate + D-Erythrose 4-phosphate => 2-Dehydro-3-deoxy-D-arabino-heptonate 7-phosphate. Phosphoenolpyruvate + D-Erythrose 4-phosphate + H2O <=> 2-Dehydro-3-deoxy-D-arabino-heptonate 7-phosphate + Orthophosphate (R01826, EC 2.5.1.54). Catalysed by 3-deoxy-7-phosphoheptulonate synthase: aroF (HFV01_16255).
2. 2-Dehydro-3-deoxy-D-arabino-heptonate 7-phosphate => 3-Dehydroquinate. 2-Dehydro-3-deoxy-D-arabino-heptonate 7-phosphate <=> 3-Dehydroquinate + Orthophosphate (R03083, EC 4.2.3.4). Catalysed by 3-dehydroquinate synthase: HFV01_08410.
3. 3-Dehydroquinate => 3-Dehydroshikimate. 3-Dehydroquinate <=> 3-Dehydroshikimate + H2O (R03084, EC 4.2.1.10). Catalysed by 3-dehydroquinate dehydratase II: aroQ (HFV01_06645).
4. 3-Dehydroshikimate => Shikimate. Reaction R02413. No gene is listed for this step.
5. Shikimate => Shikimate 3-phosphate. ATP + Shikimate <=> ADP + Shikimate 3-phosphate (R02412, EC 2.7.1.71). Catalysed by shikimate kinase: HFV01_08090.
6. Shikimate 3-phosphate => 5-O-(1-Carboxyvinyl)-3-phosphoshikimate. Phosphoenolpyruvate + Shikimate 3-phosphate <=> Orthophosphate + 5-O-(1-Carboxyvinyl)-3-phosphoshikimate (R03460, EC 2.5.1.19). Catalysed by 3-phosphoshikimate 1-carboxyvinyltransferase: aroA (HFV01_04765).
7. 5-O-(1-Carboxyvinyl)-3-phosphoshikimate => Chorismate. 5-O-(1-Carboxyvinyl)-3-phosphoshikimate <=> Chorismate + Orthophosphate (R01714, EC 4.2.3.5). Catalysed by chorismate synthase: aroC (HFV01_08030).

Reaction sequence 15:
1. Chorismate <=> Prephenate (R01715, EC 5.4.99.5). Catalysed by chorismate mutase: aroH (HFV01_28115).
2. Prephenate => Phenylpyruvate. Prephenate <=> Phenylpyruvate + H2O + CO2 (R01373, EC 4.2.1.51). Catalysed by prephenate dehydratase: pheA (HFV01_04575).
3. Phenylpyruvate => L-Phenylalanine. L-Phenylalanine + 2-Oxoglutarate <=> Phenylpyruvate + L-Glutamate (R00694, EC 2.6.1.1, 2.6.1.9). Catalysed by aspartate aminotransferase: HFV01_11910; histidinol-phosphate aminotransferase: HFV01_00735.

Reaction sequence 16 (genes listed for only part of it):
1. Pyruvate => (R)-2-Methylmalate. Reaction R07399. No gene is listed for this step.
2. (R)-2-Methylmalate => 2-Methylmaleate. (R)-2-Methylmalate <=> 2-Methylmaleate + H2O (R03896, EC 4.2.1.35). Catalysed by 3-isopropylmalate/(R)-2-methylmalate dehydratase large subunit: leuC (HFV01_27095); 3-isopropylmalate/(R)-2-methylmalate dehydratase small subunit: leuD (HFV01_27100).
3. 2-Methylmaleate => D-erythro-3-Methylmalate. 2-Methylmaleate + H2O <=> D-erythro-3-Methylmalate (R03898, EC 4.2.1.35). Catalysed by 3-isopropylmalate/(R)-2-methylmalate dehydratase large subunit: leuC; 3-isopropylmalate/(R)-2-methylmalate dehydratase small subunit: leuD.
4. D-erythro-3-Methylmalate => 2-Oxobutanoate. 2-Oxobutanoate + CO2 + NADH + H+ <=> D-erythro-3-Methylmalate + NAD+ (R00994, EC 1.1.1.85). Catalysed by 3-isopropylmalate dehydrogenase: leuB (HFV01_07115).

Reaction sequence 17 (genes listed for only part of it):
1. D-Ribulose 5-phosphate + Formaldehyde <=> D-arabino-Hex-3-ulose 6-phosphate. Reaction R05338. No gene is listed for this step.
2. D-arabino-Hex-3-ulose 6-phosphate <=> D-Fructose 6-phosphate. Reaction R05339. No gene is listed for this step.
3. D-Fructose 6-phosphate <=> D-Fructose 1,6-bisphosphate. ATP + D-Fructose 6-phosphate <=> ADP + D-Fructose 1,6-bisphosphate (R00756, EC 2.7.1.11). Catalysed by ATP-dependent phosphofructokinase / diphosphate-dependent phosphofructokinase: HFV01_14190, HFV01_20455.
4. D-Fructose 1,6-bisphosphate <=> D-Glyceraldehyde 3-phosphate. D-Fructose 1,6-bisphosphate <=> Glycerone phosphate + D-Glyceraldehyde 3-phosphate (R01068, EC 4.1.2.13). Catalysed by fructose-bisphosphate aldolase, class II: fba (HFV01_05245), HFV01_13360.

Further reactions:
  N-Succinyl-2-L-amino-6-oxoheptanedioate => N-Succinyl-LL-2,6-diaminoheptanedioate. N-Succinyl-LL-2,6-diaminoheptanedioate + 2-Oxoglutarate <=> N-Succinyl-2-L-amino-6-oxoheptanedioate + L-Glutamate (R04475, EC 2.6.1.17). Catalysed by acetylornithine/N-succinyldiaminopimelate aminotransferase: HFV01_19550.
  L-Threonine => 2-Oxobutanoate. L-Threonine <=> 2-Oxobutanoate + Ammonia (R00996, EC 4.3.1.19). Catalysed by threonine dehydratase: ilvA (HFV01_06190).
  L-Methionine => S-Adenosyl-L-methionine. Orthophosphate + Diphosphate + S-Adenosyl-L-methionine <=> ATP + L-Methionine + H2O (R00177, EC 2.5.1.6). Catalysed by S-adenosylmethionine synthetase: HFV01_26655.
  3-Phospho-D-glycerate <=> 3-Phosphonooxypyruvate. 3-Phospho-D-glycerate + NAD+ <=> 3-Phosphonooxypyruvate + NADH + H+ (R01513, EC 1.1.1.95). Catalysed by D-3-phosphoglycerate dehydrogenase / 2-oxoglutarate reductase: HFV01_03325.
  3-(4-Hydroxyphenyl)pyruvate => L-Tyrosine. L-Tyrosine + 2-Oxoglutarate <=> 3-(4-Hydroxyphenyl)pyruvate + L-Glutamate (R00734, EC 2.6.1.1, 2.6.1.9). Catalysed by aspartate aminotransferase: HFV01_11910; histidinol-phosphate aminotransferase: HFV01_00735.
  L-Arogenate => L-Phenylalanine. L-Arogenate <=> L-Phenylalanine + H2O + CO2 (R00691, EC 4.2.1.51). Catalysed by prephenate dehydratase: pheA.
  D-Ribose 5-phosphate => 5-Phospho-alpha-D-ribose 1-diphosphate. ATP + D-Ribose 5-phosphate <=> AMP + 5-Phospho-alpha-D-ribose 1-diphosphate (R01049, EC 2.7.6.1). Catalysed by ribose-phosphate pyrophosphokinase: HFV01_01930.
  3-Methyl-2-oxobutanoic acid => alpha-Isopropylmalate. alpha-Isopropylmalate + CoA <=> Acetyl-CoA + 3-Methyl-2-oxobutanoic acid + H2O (R01213, EC 2.3.3.13). Catalysed by 2-isopropylmalate synthase: cimA (HFV01_22650), HFV01_27965.
  alpha-Isopropylmalate => (2R,3S)-3-Isopropylmalate. (2R,3S)-3-Isopropylmalate <=> alpha-Isopropylmalate (R10170, EC 4.2.1.33). Catalysed by 3-isopropylmalate/(R)-2-methylmalate dehydratase large subunit: leuC; 3-isopropylmalate/(R)-2-methylmalate dehydratase small subunit: leuD.
  (2R,3S)-3-Isopropylmalate => 4-Methyl-2-oxopentanoate. (2R,3S)-3-Isopropylmalate + NAD+ <=> 4-Methyl-2-oxopentanoate + CO2 + NADH + H+ (R10052, EC 1.1.1.85). Catalysed by 3-isopropylmalate dehydrogenase: leuB.
  L-Aspartate <=> Oxaloacetate. L-Aspartate + 2-Oxoglutarate <=> Oxaloacetate + L-Glutamate (R00355, EC 2.6.1.1). Catalysed by aspartate aminotransferase: HFV01_11910.
  L-Aspartate => L-Asparagine. ATP + L-Aspartate + L-Glutamine + H2O <=> AMP + Diphosphate + L-Asparagine + L-Glutamate (R00578, EC 6.3.5.4). Catalysed by asparagine synthase (glutamine-hydrolysing): HFV01_24785, HFV01_27110.
  L-Glutamate => L-Glutamine. ATP + L-Glutamate + Ammonia <=> ADP + Orthophosphate + L-Glutamine (R00253, EC 6.3.1.2). Catalysed by glutamine synthetase: glnA (HFV01_17095).
  Glycine <=> L-Serine. 5,10-Methylenetetrahydrofolate + Glycine + H2O <=> Tetrahydrofolate + L-Serine (R00945, EC 2.1.2.1). Catalysed by glycine hydroxymethyltransferase: HFV01_06625, HFV01_13365.
  L-Serine => Pyruvate. L-Serine <=> Pyruvate + Ammonia (R00220, EC 4.3.1.19). Catalysed by threonine dehydratase: ilvA.
  (S)-1-Pyrroline-5-carboxylate => L-Proline. L-Proline + NAD+ <=> (S)-1-Pyrroline-5-carboxylate + NADH + H+ (R01248, EC 1.5.1.2). Catalysed by pyrroline-5-carboxylate reductase: proC.
  O-Phospho-L-serine => L-Cysteine. O-Phospho-L-serine + Hydrogen sulfide <=> L-Cysteine + Orthophosphate (R07274, EC 2.5.1.47). Catalysed by cysteine synthase: cysK, HFV01_15920.
  L-Histidinol => L-Histidine. L-Histidinol + 2 NAD+ + H2O <=> L-Histidine + 2 NADH + 2 H+ (R01158, EC 1.1.1.23). Catalysed by histidinol dehydrogenase: hisD.
  L-Leucine <=> 4-Methyl-2-oxopentanoate. L-Leucine + 2-Oxoglutarate <=> 4-Methyl-2-oxopentanoate + L-Glutamate (R01090, EC 2.6.1.42). Catalysed by branched-chain amino acid aminotransferase: HFV01_21185.

The pathway described above: Biosynthesis of amino acids - Limnospira fusiformis
KEGG pathway lfs01230
Class: Pathway map

This map presents a modular architecture of the biosynthesis pathways of twenty amino acids, which may be viewed as consisting of the core part and its extensions. The core part is the KEGG module for conversion of three-carbon compounds from glyceraldehyde-3P to pyruvate, together with the pathways around serine and glycine. This KEGG module is the most conserved one in the KEGG MODULE database and is found in almost all the completely sequenced genomes. The extensions are the pathways containing the reaction modules RM001, RM033, RM032, and RM002 for biosynthesis of branched-chain amino acids (left) and basic amino acids (bottom), and the pathways for biosynthesis of histidine and aromatic amino acids (top right). It is interesting to note that the so-called essential amino acids that cannot be synthesized in human and other organisms generally appear in these extensions. Furthermore, the bottom extension of basic amino acids appears to be most divergent containing multiple pathways for lysine biosynthesis and multiple gene sets for arginine biosynthesis.

Modules complete in this genome:
  Lysine biosynthesis, DAP aminotransferase pathway, aspartate => lysine (M00527)
  Valine/isoleucine biosynthesis, pyruvate => valine / 2-oxobutanoate => isoleucine (M00019)
  Cysteine biosynthesis, serine => cysteine (M00021)
  Tryptophan biosynthesis, chorismate => tryptophan (M00023)
  Ornithine biosynthesis, glutamate => ornithine (M00028)
  Citrate cycle, first carbon oxidation, oxaloacetate => 2-oxoglutarate (M00010)
  Glycolysis, core module involving three-carbon compounds (M00002)
  PRPP biosynthesis, ribose-5P => PRPP (M00005)
  Pentose phosphate pathway, non-oxidative phase, fructose-6P => ribose-5P (M00007)
  Proline biosynthesis, glutamate => proline (M00015)
  Threonine biosynthesis, aspartate => homoserine => threonine (M00018)
  Isoleucine biosynthesis, threonine => 2-oxobutanoate => isoleucine (M00570)
  Leucine biosynthesis, 2-oxoisovalerate => 2-oxoisocaproate (M00432)
  Arginine biosynthesis, ornithine => arginine (M00844)
